One subsystem of HepG2model (SysBioChalmers/EnzymeConstrained_humanModels), a genome-scale metabolic model of Homo sapiens: 67 reactions and 50 genes.

reaction | equation | compartment | EC | gene rule | PMID
HMR_6992 | benzo[a]pyrene + H+ + NADPH + O2 -> benzo[a]pyrene-9,10-oxide + H2O + NADP+ | cytosol | 1.14.14.1 | CYP3A5 or CYP1A1 or CYP3A7 | -
HMR_6997 | benzo[a]pyrene-9,10-oxide -> 9-hydroxybenzo[a]pyrene | cytosol | - | - | -
HMR_7000 | 9-hydroxybenzo[a]pyrene + H+ + NADPH + O2 -> 9-hydroxybenzo[a]pyrene-4,5-oxide + H2O + NADP+ | cytosol | 1.14.14.1 | CYP3A5 or CYP1A1 or CYP3A7 | -
HMR_6993 | benzo[a]pyrene + H+ + NADPH + O2 -> benzo[a]pyrene-7,8-oxide + H2O + NADP+ | cytosol | 1.14.14.1 | CYP3A5 or CYP1A1 or CYP3A7 | -
HMR_6996 | benzo[a]pyrene-7,8-oxide + H2O <-> benzo[a]pyrene-7,8-diol | cytosol | 3.3.2.9 | EPHX1 | -
HMR_6998 | benzo[a]pyrene-7,8-diol + GSH -> 7,8-dihydro-7-hydroxy-8-S-glutathionyl-benzo[a]pyrene + H2O | cytosol | 2.5.1.18 | MGST1 or GSTO2 or MGST2 or GSTM1 or GSTM3 or MGST3 or GSTO1 or GSTM4 or GSTA4 or GSTT1 or GSTK1 or GSTM2 or GSTA1 or GSTA2 | -
HMR_6999 | benzo[a]pyrene-7,8-diol + H+ + NADPH + O2 -> benzo[a]pyrene-7,8-dihydrodiol-9,10-oxide + H2O + NADP+ | cytosol | 1.14.14.1 | CYP3A5 or CYP1A1 or CYP3A7 | -
HMR_6994 | benzo[a]pyrene + H+ + NADPH + O2 -> benzo[a]pyrene-4,5-oxide + H2O + NADP+ | cytosol | 1.14.14.1 | CYP3A5 or CYP1A1 or CYP3A7 | -
HMR_6995 | 4,5-dihydro-4-hydroxy-5-S-glutathionyl-benzo[a]pyrene <-> benzo[a]pyrene-4,5-oxide + GSH | cytosol | 2.5.1.18 | MGST1 or GSTO2 or MGST2 or GSTM1 or GSTM3 or MGST3 or GSTO1 or GSTM4 or GSTA4 or GSTT1 or GSTK1 or GSTM2 or GSTA1 or GSTA2 | -
HMR_7003 | (1R,2S)-naphthalene 1,2-oxide + GSH -> (1R)-hydroxy-(2R)-glutathionyl-1,2-dihydronaphthalene | cytosol | 2.5.1.18 | MGST1 or GSTO2 or MGST2 or GSTM1 or GSTM3 or MGST3 or GSTO1 or GSTM4 or GSTA4 or GSTT1 or GSTK1 or GSTM2 or GSTA1 or GSTA2 | -
HMR_7013 | (1S,2R)-naphthalene 1,2-oxide + GSH -> (1S)-hydroxy-(2S)-glutathionyl-1,2-dihydronaphthalene | cytosol | 2.5.1.18 | MGST1 or GSTO2 or MGST2 or GSTM1 or GSTM3 or MGST3 or GSTO1 or GSTM4 or GSTA4 or GSTT1 or GSTK1 or GSTM2 or GSTA1 or GSTA2 | -
HMR_7022 | aflatoxin B1-exo-8,9-epoxide + GSH -> aflatoxin B1-exo-8,9-epoxide-GSH | cytosol | 2.5.1.18 | MGST1 or GSTO2 or MGST2 or GSTM1 or GSTM3 or MGST3 or GSTO1 or GSTM4 or GSTA4 or GSTT1 or GSTK1 or GSTM2 or GSTA1 or GSTA2 | -
HMR_7029 | GSH + trichloroethene -> hydrochloride + S-(1,2-dichlorovinyl)glutathione | cytosol | 2.5.1.18 | MGST1 or GSTO2 or MGST2 or GSTM1 or GSTM3 or MGST3 or GSTO1 or GSTM4 or GSTA4 or GSTT1 or GSTK1 or GSTM2 or GSTA1 or GSTA2 | -
HMR_7041 | bromobenzene-3,4-oxide + GSH -> 3,4-dihydro-3-hydroxy-4-S-glutathionyl bromobenzene | cytosol | 2.5.1.18 | MGST1 or GSTO2 or MGST2 or GSTM1 or GSTM3 or MGST3 or GSTO1 or GSTM4 or GSTA4 or GSTT1 or GSTK1 or GSTM2 or GSTA1 or GSTA2 | -
HMR_7050 | bromobenzene-2,3-oxide + GSH -> 2,3-dihydro-2-S-glutathionyl-3-hydroxy bromobenzene | cytosol | 2.5.1.18 | MGST1 or GSTO2 or MGST2 or GSTM1 or GSTM3 or MGST3 or GSTO1 or GSTM4 or GSTA4 or GSTT1 or GSTK1 or GSTM2 or GSTA1 or GSTA2 | -
HMR_7079 | 1-nitronaphthalene-5,6-oxide + GSH -> 1-nitro-5-hydroxy-6-glutathionyl-5,6-dihydronaphthalene | cytosol | 2.5.1.18 | MGST1 or GSTO2 or MGST2 or GSTM1 or GSTM3 or MGST3 or GSTO1 or GSTM4 or GSTA4 or GSTT1 or GSTK1 or GSTM2 or GSTA1 or GSTA2 | -
HMR_7080 | 1-nitronaphthalene-5,6-oxide + GSH -> 1-nitro-5-glutathionyl-6-hydroxy-5,6-dihydronaphthalene | cytosol | 2.5.1.18 | MGST1 or GSTO2 or MGST2 or GSTM1 or GSTM3 or MGST3 or GSTO1 or GSTM4 or GSTA4 or GSTT1 or GSTK1 or GSTM2 or GSTA1 or GSTA2 | -
HMR_7083 | 1-nitronaphthalene-7,8-oxide + GSH -> 1-nitro-7-hydroxy-8-glutathionyl-7,8-dihydronaphthalene | cytosol | 2.5.1.18 | MGST1 or GSTO2 or MGST2 or GSTM1 or GSTM3 or MGST3 or GSTO1 or GSTM4 or GSTA4 or GSTT1 or GSTK1 or GSTM2 or GSTA1 or GSTA2 | -
HMR_7084 | 1-nitronaphthalene-7,8-oxide + GSH -> 1-nitro-7-glutathionyl-8-hydroxy-7,8-dihydronaphthalene | cytosol | 2.5.1.18 | MGST1 or GSTO2 or MGST2 or GSTM1 or GSTM3 or MGST3 or GSTO1 or GSTM4 or GSTA4 or GSTT1 or GSTK1 or GSTM2 or GSTA1 or GSTA2 | -
HMR_7089 | 2,2-dichloroacetaldehyde + GSH -> S-(2,2-dichloro-1-hydroxy)ethyl glutathione | cytosol | 2.5.1.18 | MGST1 or GSTO2 or MGST2 or GSTM1 or GSTM3 or MGST3 or GSTO1 or GSTM4 or GSTA4 or GSTT1 or GSTK1 or GSTM2 or GSTA1 or GSTA2 | -
HMR_7100 | 2-bromoacetaldehyde + GSH -> hydrobromic acid + S-(formylmethyl)glutathione | cytosol | 2.5.1.18 | MGST1 or GSTO2 or MGST2 or GSTM1 or GSTM3 or MGST3 or GSTO1 or GSTM4 or GSTA4 or GSTT1 or GSTK1 or GSTM2 or GSTA1 or GSTA2 | -
HMR_7001 | H+ + NADPH + naphthalene + O2 -> (1R,2S)-naphthalene 1,2-oxide + H2O + NADP+ | cytosol | 1.14.14.1 | CYP3A5 or CYP1A1 or CYP3A7 | -
HMR_7004 | (1R,2S)-naphthalene 1,2-oxide + H2O -> 1,2-dihydronaphthalene-1,2-diol | cytosol | 3.3.2.9 | EPHX1 | -
HMR_7005 | 1,2-dihydronaphthalene-1,2-diol + NADP+ -> H+ + NADPH + naphthalene-1,2-diol | cytosol | 1.3.1.20 | AKR1C2 or AKR1C1 or AKR1C3 or AKR1C4 | -
HMR_7002 | H+ + NADPH + naphthalene + O2 -> (1S,2R)-naphthalene 1,2-oxide + H2O + NADP+ | cytosol | 1.14.14.1 | CYP3A5 or CYP1A1 or CYP3A7 | -
HMR_7014 | (1S,2R)-naphthalene 1,2-oxide + H2O -> 1,2-dihydronaphthalene-1,2-diol | cytosol | 3.3.2.9 | EPHX1 | -
HMR_7017 | aflatoxin B1 + H+ + NADPH + O2 -> aflatoxin Q1 + H2O + NADP+ | cytosol | 1.14.14.1 | CYP3A5 or CYP1A1 or CYP3A7 | -
HMR_7019 | aflatoxin M1 + H+ + NADPH + O2 <-> aflatoxin M1-8,9-epoxide + H2O + NADP+ | cytosol | 1.14.14.1 | CYP3A5 or CYP1A1 or CYP3A7 | -
HMR_7021 | aflatoxin B1 + H+ + NADPH + O2 -> aflatoxin B1-exo-8,9-epoxide + H2O + NADP+ | cytosol | 1.14.14.1 | CYP3A5 or CYP1A1 or CYP3A7 | -
HMR_7023 | aflatoxin B1-exo-8,9-epoxide + H2O -> aflatoxin B1 diol | cytosol | 3.3.2.9 | EPHX1 | -
HMR_7024 | aflatoxin B1 diol -> aflatoxin B1 dialdehyde | cytosol | - | - | -
HMR_7025 | aflatoxin B1 dialdehyde -> 1,2,3,4-tetrahydro-alpha,7-dihydroxy-beta-(hydroxymethyl)-9-methoxy-3,4-dioxocyclopenta[c][1]benzopyran-6-propanal | cytosol | 1.1.1.11 | AKR7A2 | -
HMR_7026 | 1,2,3,4-tetrahydro-alpha,7-dihydroxy-beta-(hydroxymethyl)-9-methoxy-3,4-dioxocyclopenta[c][1]benzopyran-6-propanal -> 6-[2,3-dihydroxy-1-(hydroxymethyl)propyl]-1,2-dihydro-7-hydroxy-9-methoxy-cyclopenta[c][1]benzopyran-3,4-dione | cytosol | 1.1.1.11 | AKR7A2 | -
HMR_7027 | aflatoxin B1 dialdehyde -> alpha-(1,2-dihydroxyethyl)-1,2,3,4-tetrahydro-7-hydroxy-9-methoxy-3,4-dioxocyclopenta[c][1]benzopyran-6-acetaldehyde | cytosol | 1.1.1.11 | AKR7A2 | -
HMR_7028 | alpha-(1,2-dihydroxyethyl)-1,2,3,4-tetrahydro-7-hydroxy-9-methoxy-3,4-dioxocyclopenta[c][1]benzopyran-6-acetaldehyde -> 6-[2,3-dihydroxy-1-(hydroxymethyl)propyl]-1,2-dihydro-7-hydroxy-9-methoxy-cyclopenta[c][1]benzopyran-3,4-dione | cytosol | 1.1.1.11 | AKR7A2 | -
HMR_7030 | H+ + NADPH + O2 + trichloroethene -> H2O + NADP+ + TAG epoxide | cytosol | 1.14.14.1 | CYP3A5 or CYP1A1 or CYP3A7 | -
HMR_7033 | H+ + NADPH + O2 + trichloroethene -> chloral + H2O + NADP+ | cytosol | 1.14.14.1 | CYP3A5 or CYP1A1 or CYP3A7 | -
HMR_7034 | chloral + H2O -> chloral hydrate | cytosol | - | - | -
HMR_7035 | chloral hydrate + NAD+ -> H+ + NADH + trichloroacetate | cytosol | 1.2.1.5 | ALDH3B1 or ALDH3A1 | -
HMR_7038 | chloral hydrate + H+ + NADH -> H2O + NAD+ + trichloroethanol | cytosol | 1.1.1.1 | ADHFE1 or ADH6 or ADH5 or ADH4 | -
HMR_7036 | 2 H+ + 2 NADPH + 2 O2 + trichloroethanol -> 3 H2O + 2 NADP+ + trichloroacetate | cytosol | 1.14.14.1 | CYP3A5 or CYP1A1 or CYP3A7 | -
HMR_7039 | trichloroethanol + UDP-glucuronate -> trichloroethanol glucuronide + UDP | cytosol | 2.4.1.17 | UGT2B10 or UGT2A3 or UGT2B7 or UGT1A1 | -
HMR_7040 | bromobenzene + H+ + NADPH + O2 -> bromobenzene-3,4-oxide + H2O + NADP+ | cytosol | 1.14.14.1 | CYP3A5 or CYP1A1 or CYP3A7 | -
HMR_7042 | bromobenzene-3,4-oxide + H2O -> bromobenzene-3,4-dihydrodiol | cytosol | 3.3.2.9 | EPHX1 | -
HMR_7048 | bromobenzene + H+ + NADPH + O2 <-> bromobenzene-2,3-oxide + H2O + NADP+ | cytosol | 1.14.14.1 | CYP3A5 or CYP1A1 or CYP3A7 | -
HMR_7052 | 7,12-dimethylbenz[a]anthracene + H+ + NADPH + O2 -> 1a,11b-dihydro-4,9-dimethylbenz[a]anthra[3,4-b]oxirene + H2O + NADP+ | cytosol | 1.14.14.1 | CYP1B1 | -
HMR_7055 | 1a,11b-dihydro-4,9-dimethylbenz[a]anthra[3,4-b]oxirene + H2O -> trans-3,4-dihydro-3,4-dihydroxy-7,12-dimethylbenz[a]anthracene | cytosol | 3.3.2.9 | EPHX1 | -
HMR_7056 | H+ + NADPH + O2 + trans-3,4-dihydro-3,4-dihydroxy-7,12-dimethylbenz[a]anthracene -> (1aalpha,2beta,3alpha,11calpha)-1a,2,3,11c-tetrahydro-6,11-dimethylbenzo[6,7]phenanthro[3,4-b]oxirene-2,3-diol + H2O + NADP+ | cytosol | 1.14.14.1 | CYP3A5 or CYP1A1 or CYP3A7 | -
HMR_7053 | 7,12-dimethylbenz[a]anthracene + H+ + NADPH + O2 -> 7-hydroxymethyl-12-methylbenz[a]anthracene + H2O + NADP+ | cytosol | 1.14.14.1 | CYP3A5 or CYP1A1 or CYP3A7 | -
HMR_7057 | 7-hydroxymethyl-12-methylbenz[a]anthracene + PAPS -> 7-hydroxymethyl-12-methylbenz[a]anthracene sulfate + PAP | cytosol | 2.8.2.14 | SULT2A1 | -
HMR_7054 | 7,12-dimethylbenz[a]anthracene + H+ + NADPH + O2 -> 7,12-dimethylbenz[a]anthracene 5,6-oxide + H2O + NADP+ | cytosol | 1.14.14.1 | CYP3A5 or CYP1A1 or CYP3A7 | -
HMR_7058 | 7,12-dimethylbenz[a]anthracene 5,6-oxide + H2O -> trans-5,6-dihydro-5,6-dihydroxy-7,12-dimethylbenz[a]anthracene | cytosol | 3.3.2.9 | EPHX1 | -
HMR_7059 | 4-(n-nitrosomethylamino)-1-(3-pyridyl)-1-butanone + H+ + NADPH -> 4-(methylnitrosamino)-1-(3-pyridyl)-1-butanol + NADP+ | cytosol | 1.1.1.146, 1.1.1.184, 1.3.1.20 | AKR1C2 or CBR1 or AKR1C1 or AKR1C3 or AKR1C4 | -
HMR_7065 | 4-(methylnitrosamino)-1-(3-pyridyl)-1-butanol + UDP-glucuronate -> 4-(methylnitrosamino)-1-(3-pyridyl)-1-butanol glucuronide + UDP | cytosol | 2.4.1.17 | UGT2B10 or UGT2A3 or UGT2B7 or UGT1A1 | -
HMR_7066 | 4-(methylnitrosamino)-1-(3-pyridyl)-1-butanol + UDP-glucuronate -> NNAL-N-glucuronide + UDP | cytosol | 2.4.1.17 | UGT2B10 or UGT2A3 or UGT2B7 or UGT1A1 | -
HMR_7060 | 4-(n-nitrosomethylamino)-1-(3-pyridyl)-1-butanone + H+ + NADPH + O2 -> 4-[(hydroxymethyl)nitrosoamino]-1-(3-pyridinyl)-1-butanone + H2O + NADP+ | cytosol | 1.14.14.1 | CYP3A5 or CYP1A1 or CYP3A7 | -
HMR_7061 | 4-(n-nitrosomethylamino)-1-(3-pyridyl)-1-butanone + H+ + NADPH + O2 -> 4-hydroxy-4-(methylnitrosoamino)-1-(3-pyridinyl)-1-butanone + H2O + NADP+ | cytosol | 1.14.14.1 | CYP2D6 | -
HMR_7078 | 1-nitronaphthalene + H+ + NADPH + O2 -> 1-nitronaphthalene-5,6-oxide + H2O + NADP+ | cytosol | 1.14.14.1 | CYP3A5 or CYP1A1 or CYP3A7 | -
HMR_7081 | 1-nitronaphthalene-5,6-oxide + H2O -> 1-nitro-5,6-dihydroxy-dihydronaphthalene | cytosol | 3.3.2.9 | EPHX1 | -
HMR_7082 | 1-nitronaphthalene + H+ + NADPH + O2 -> 1-nitronaphthalene-7,8-oxide + H2O + NADP+ | cytosol | 1.14.14.1 | CYP3A5 or CYP1A1 or CYP3A7 | -
HMR_7088 | 1,1-dichloroethylene + H+ + NADPH + O2 -> 2,2-dichloroacetaldehyde + H2O + NADP+ | cytosol | 1.14.14.1 | CYP3A5 or CYP1A1 or CYP3A7 | -
HMR_7099 | 1,2-dibromoethane + H+ + NADPH + O2 -> 2-bromoacetaldehyde + H2O + hydrobromic acid + NADP+ | cytosol | 1.14.14.1 | CYP2E1 | -
HMR_7688 | PAPS + PNP -> 4-nitrophenyl-sulfate + PAP | cytosol | 2.8.2.1 | SULT1A1 or SULT1A2 or SULT1A4 or SULT1A3 | -
HMR_8059 | ebastine + H+ + NADPH + O2 -> H2O + hydroxylated-ebastine + NADP+ | endoplasmic reticulum | 1.14.14.1 | CYP4F12 | -
HMR_6535 | H+ + H2O + hypochlorite <-> chloride + H2O2 | cytosol | 1.11.1.7 | PRDX6 | -
HMR_6536 | H+ + hypochlorite + nitrite <-> H2O + nitryl-chloride | cytosol | 1.11.1.7 | PRDX6 | -
HMR_9569 | 4-nitrophenyl-phosphate + H2O -> Pi + PNP | extracellular | 3.1.3.1, 3.1.3.2, 3.1.3.41 | ALDH3B1 or ACP5 or ACP2 or ACP1 or PXYLP1 or ALPL or ACP6 | -

Subsystem: Metabolism of xenobiotics by cytochrome P450